Bacterial chemotaxis - Limnohabitans sp. TEGF004
KEGG pathway limt02030
Organism: Limnohabitans sp. TEGF004 (Prokaryotes > Bacteria > Betaproteobacteria > Limnohabitans)
Projected from a reference pathway through KEGG orthologs, so not all of it need apply to this organism.
Only part of this genome's gene assignments is listed here.
Class: Cellular Processes > Cell motility

Interactions and regulation (reference wiring, genes placed by orthology):
- fliM acts indirectly on motA1.

Genes:
- fliM (LTEGF4_04130): flagellar motor switch protein FliM [K02416]
- motA1 (LTEGF4_04220): chemotaxis protein MotA [K02556]
